Cardiolipin Biosynthesis CL(a-13:0/a-17:0/a-17:0/i-15:0) (SMP0044352, PW045256)

Organism: Homo sapiens
Category: Disease

Description:
Cardiolipin (CL) is an important component of the inner mitochondrial membrane where it constitutes about 20% of the total lipid composition. It is essential for the optimal function of numerous enzymes that are involved in mitochondrial energy metabolism. (Wikipedia) Cardiolipin biosynthesis occurs mainly in the mitochondria, but there also exists an alternative synthesis route for CDP-diacylglycerol that takes place in the endoplasmic reticulum. This second route may supplement this pathway. All membrane-localized enzymes are coloured dark green in the image. First, dihydroxyacetone phosphate (or glycerone phosphate) from glycolysis is used by the cytosolic enzyme glycerol-3-phosphate dehydrogenase [NAD(+)] to synthesize sn-glycerol 3-phosphate. Second, the mitochondrial outer membrane enzyme glycerol-3-phosphate acyltransferase esterifies an acyl-group to the sn-1 position of sn-glycerol 3-phosphate to form 1-acyl-sn-glycerol 3-phosphate (lysophosphatidic acid or LPA). Third, the enzyme 1-acyl-sn-glycerol-3-phosphate acyltransferase converts LPA into phosphatidic acid (PA or 1,2-diacyl-sn-glycerol 3-phosphate) by esterifying an acyl-group to the sn-2 position of the glycerol backbone. PA is then transferred to the inner mitochondrial membrane to continue cardiolipin synthesis. Fourth, magnesium-dependent phosphatidate cytidylyltransferase catalyzes the conversion of PA into CDP-diacylglycerol. Fifth, CDP-diacylglycerol--glycerol-3-phosphate 3-phosphatidyltransferase synthesizes phosphatidylglycerophosphate (PGP). Sixth, phosphatidylglycerophosphatase and protein-tyrosine phosphatase dephosphorylates PGP to form phosphatidylglycerol (PG). Last, cardiolipin synthase catalyzes the synthesis of cardiolipin by transferring a phosphatidyl group from a second CDP-diacylglycerol to PG. It requires a divalent metal cation cofactor. Newly synthesized cardiolipins undergo remodeling, a process carried out by the enzyme tafazzin. A mutated tafazzin gene disrupts this post-synthetic remodeling and causes Barth syndrome (BTHS), an X-linked human disease (PMID: 16973164). BTHS patients seem to lack acyl specificity and consequently, many potential cardiolipin species can exist (PMID: 16226238).

Steps:
1. NADH + Dihydroxyacetone phosphate + Hydrogen Ion => NAD + Glycerol 3-phosphate; enzyme: Glycerol-3-phosphate dehydrogenase [NAD(+)], cytoplasmic (GPD1)
2. Anteisotridecanoyl-CoA + Glycerol 3-phosphate => Coenzyme A + LPA(a-13:0/0:0); enzyme: Glycerol-3-phosphate acyltransferase 1, mitochondrial (GPAM)
3. Anteisoheptadecanoyl-CoA + LPA(a-13:0/0:0) => Coenzyme A + PA(a-13:0/a-17:0); enzyme: 1-acyl-sn-glycerol-3-phosphate acyltransferase epsilon (AGPAT5)
4. Cytidine triphosphate + PA(a-13:0/a-17:0) => CDP-DG(a-13:0/a-17:0) + Pyrophosphate; enzyme: Phosphatidate cytidylyltransferase 2 (CDS2); EC 2.7.7.41
5. CDP-DG(a-13:0/a-17:0) + Glycerol 3-phosphate => Cytidine monophosphate + PGP(a-13:0/a-17:0); enzyme: CDP-diacylglycerol--glycerol-3-phosphate 3-phosphatidyltransferase, mitochondrial (PGS1); EC 2.7.8.5
6. Water + PGP(a-13:0/a-17:0) => PG(a-13:0/a-17:0) + Phosphate; enzyme: Phosphatidylglycerophosphatase and protein-tyrosine phosphatase 1 (PTPMT1)
7. CDP-DG(a-17:0/i-15:0) + PG(a-13:0/a-17:0) => Cytidine monophosphate + CL(a-13:0/a-17:0/a-17:0/i-15:0); enzyme: Cardiolipin synthase (CRLS1)

Linked pathways:
Glycolysis via Dihydroxyacetone phosphate

Proteins:
Phosphatidate cytidylyltransferase 2 (CDS2, O95674); Cardiolipin synthase (CRLS1, Q9UJA2); CDP-diacylglycerol--glycerol-3-phosphate 3-phosphatidyltransferase, mitochondrial (PGS1, Q32NB8); Glycerol-3-phosphate acyltransferase 1, mitochondrial (GPAM, Q9HCL2); Glycerol-3-phosphate dehydrogenase [NAD(+)], cytoplasmic (GPD1, P21695); Phosphatidylglycerophosphatase and protein-tyrosine phosphatase 1 (PTPMT1, Q8WUK0); 1-acyl-sn-glycerol-3-phosphate acyltransferase epsilon (AGPAT5, Q9NUQ2)

Metabolites:
Anteisoheptadecanoyl-CoA; Anteisotridecanoyl-CoA; CDP-DG(a-13:0/a-17:0); CDP-DG(a-17:0/i-15:0); CL(a-13:0/a-17:0/a-17:0/i-15:0); Coenzyme A; Cytidine monophosphate; Cytidine triphosphate; Dihydroxyacetone phosphate; Glycerol 3-phosphate; Hydrogen Ion; LPA(a-13:0/0:0); NAD; NADH; PA(a-13:0/a-17:0); PG(a-13:0/a-17:0); PGP(a-13:0/a-17:0); Phosphate; Pyrophosphate; Water

References:
PMID 16678169, PMID 21173190, PMID 22409430, PMID 18238778, PMID 16460752, PMID 24549054, PMID 7772607, PMID 14702039, PMID 17974005